Pathway: RNA degradation - Bartonella henselae BM1374163
KEGG pathway bhn03018
Organism: Bartonella henselae BM1374163 (Prokaryotes > Bacteria > Alphaproteobacteria > Bartonella)
Genes are placed on KEGG's reference pathway by orthology. The organism may not use every step.
Only part of this genome's gene assignments is listed here.
Class: Genetic Information Processing > Folding, sorting and degradation

Genes
* ppk (PRJBM_00953): polyphosphate kinase [K00937; EC 2.7.4.1]
* pnp (PRJBM_00221): polyribonucleotide nucleotidyltransferase [K00962; EC 2.7.7.8]
* pcnB (PRJBM_01150): poly(A) polymerase [K00970; EC 2.7.7.19]
* eno (PRJBM_00582): enolase 1/2/3 [K01689; EC 4.2.1.11]
* rho (PRJBM_01658): transcription termination factor Rho [K03628]
* hfq (PRJBM_00738): host factor-I protein [K03666]
* dnaK (PRJBM_00066): molecular chaperone DnaK [K04043]
* groEL (PRJBM_01336): chaperonin GroEL [K04077; EC 5.6.1.7]
* rne (PRJBM_00858): ribonuclease E [K08300; EC 3.1.26.12]
* invA (PRJBM_00174): putative (di)nucleoside polyphosphate hydrolase [K08311; EC 3.6.1.-]
* rhlE (PRJBM_01040): ATP-dependent RNA helicase RhlE [K11927; EC 5.6.2.7]
* vacB (PRJBM_00798): ribonuclease R [K12573; EC 3.1.13.1]
* PRJBM_00866: Putative ribonuclease Jc [K12574; EC 3.1.-.-]
